Pyruvate metabolism in Xanthomonas axonopodis pv. citrumelo F1
Subsystem of Path2Models BMID000000140225, a genome-scale metabolic model of Xanthomonas axonopodis pv. citrumelo F1. It holds 35 reactions and 40 genes.
The model assigns no subsystems; reactions are grouped by the KEGG pathway of their KEGG reaction, so a group may be only a fragment of its pathway. Arrows are two-way because the pipeline did not curate directions.

reaction | equation | compartment | EC | gene rule | PMID
Acetyl-CoA:acetyl-CoA C-acetyltransferase | CoA + acetoacetyl-CoA(4-) <-> 2 acetyl-CoA(4-) | intracellular | 2.3.1.16, 2.3.1.9 | XACM_0198 or XACM_1332 | -
acetyl-CoA:enzyme N6-(dihydrolipoyl)lysine S-acetyltransferase | dihydrolipoylprotein + acetyl-CoA(4-) <-> CoA + [Dihydrolipoyllysine-residue acetyltransferase] S-acetyldihydrolipoyllysine | intracellular | 2.3.1.12 | XACM_0436 or XACM_3556 or XACM_0438 or XACM_0439 or XACM_0567 or XACM_1504 or XACM_3554 | -
R03270 | H(+) + [Dihydrolipoyllysine-residue acetyltransferase] S-acetyldihydrolipoyllysine + Thiamine diphosphate <-> 2-Hydroxyethyl-ThPP + Enzyme N6-(lipoyl)lysine | intracellular | 1.2.4.1 | XACM_0438 or XACM_0439 or XACM_0567 or XACM_0436 or XACM_1504 or XACM_3554 or XACM_3556 | -
pyruvate:thiamin diphosphate acetaldehydetransferase (decarboxylating) | H(+) + H(+) + pyruvate + Thiamine diphosphate <-> CO(2) + 2-Hydroxyethyl-ThPP | intracellular | 1.2.4.1, 2.2.1.6, 4.1.1.1 | XACM_0438 or XACM_0439 or XACM_0567 or XACM_3344 or XACM_3345 or XACM_0436 or XACM_1504 or XACM_3554 or XACM_3556 | -
phosphate:oxaloacetate carboxy-lyase (adding phosphate;phosphoenolpyruvate-forming) | H(+) + oxaloacetate + phosphate <-> CO(2) + H2O + phosphoenolpyruvate | intracellular | 4.1.1.31 | XACM_0802 | -
(S)-Malate:NADP+ oxidoreductase(oxaloacetate-decarboxylating) | CO(2) + pyruvate + NADPH <-> NADP(+) + (S)-malate | intracellular | 1.1.1.38, 1.1.1.39, 1.1.1.40, 4.1.1.3 | XACM_3362 | -
(S)-malate hydro-lyase (fumarate-forming) | H2O + fumarate(2-) <-> (S)-malate | intracellular | 4.2.1.2 | XACM_1449 or XACM_1513 | -
(S)-malate:NAD+ oxidoreductase | H(+) + NADH(2-) + oxaloacetate <-> NAD(+) + (S)-malate | intracellular | 1.1.1.299, 1.1.1.37, 1.1.1.38 | XACM_0988 | -
acetyl-CoA:glyoxylate C-acetyltransferase (thioester-hydrolysing, carboxymethyl-forming) | H2O + acetyl-CoA(4-) + glyoxylate <-> H(+) + CoA + (S)-malate | intracellular | 2.3.3.9, 4.1.3.2 | XACM_0242 | -
(S)-malate:NAD+ oxidoreductase (decarboxylating) | NAD(+) + (S)-malate <-> NADH(2-) + CO(2) + pyruvate | intracellular | 1.1.1.38, 1.1.1.39, 1.1.1.40, 4.1.1.3 | XACM_3362 | -
pyruvate:ubiquinone oxidoreductase | H2O + pyruvate + Ubiquinone <-> CO(2) + acetate + Ubiquinol | intracellular | 1.2.5.1 | XACM_0209 | -
Acetaldehyde:NAD+ oxidoreductase | H2O + acetaldehyde + NAD(+) <-> 2 H(+) + NADH(2-) + acetate | intracellular | 1.17.1.4, 1.2.1.18, 1.2.1.19, 1.2.1.21, 1.2.1.22, 1.2.1.24, 1.2.1.28, 1.2.1.3, 1.2.1.31, 1.2.1.32, 1.2.1.36, 1.2.1.39, 1.2.1.41, 1.2.1.46, 1.2.1.47, 1.2.1.48, 1.2.1.5, 1.2.1.69, 1.2.1.8, 1.5.1.12 | XACM_0104 or XACM_1831 or XACM_4113 | -
ATP:acetate adenylyltransferase | H(+) + acetate + ATP <-> diphosphate(3-) + acetyl AMP | intracellular | 6.2.1.1 | XACM_4049 | -
acetyl adenylate:CoA acetyltransferase | H(+) + AMP + acetyl-CoA(4-) <-> CoA + acetyl AMP | intracellular | 6.2.1.1 | XACM_4049 | -
Acetaldehyde:NADP+ oxidoreductase | H2O + NADP(+) + acetaldehyde <-> 2 H(+) + acetate + NADPH | intracellular | 1.2.1.3, 1.2.1.4, 1.2.1.5 | XACM_0104 or XACM_1831 or XACM_4113 | -
Acetyl phosphate phosphohydrolase | H2O + acetyl phosphate(2-) <-> H(+) + acetate + phosphate | intracellular | 3.6.1.7 | XACM_0918 | -
Acetate:CoA ligase (ADP-forming) | CoA + acetate + ATP <-> acetyl-CoA(4-) + ADP + phosphate | intracellular | 6.2.1.13 | XACM_4049 | -
acetyl-CoA:3-methyl-2-oxobutanoate C-acetyltransferase (thioester-hydrolysing, carboxymethyl-forming) | H2O + acetyl-CoA(4-) + 3-methyl-2-oxobutanoate <-> H(+) + CoA + (2S)-2-isopropylmalate(2-) | intracellular | 2.3.3.13, 4.1.3.12 | XACM_3347 | -
Acetyl-CoA:carbon-dioxide ligase (ADP-forming) | H(+) + malonyl-CoA(5-) + ADP + phosphate <-> acetyl-CoA(4-) + ATP + bicarbonate | intracellular | 6.4.1.2 | XACM_0523 or XACM_0525 or XACM_1393 or XACM_2655 | -
Acetyl-CoA:formate C-acetyltransferase | CoA + pyruvate <-> acetyl-CoA(4-) + formate | intracellular | 1.97.1.4, 2.3.1.54 | XACM_0436 or XACM_0438 or XACM_0439 or XACM_0567 or XACM_1504 or XACM_3554 or XACM_3556 | -
pyruvate:ferredoxin 2-oxidoreductase (CoA-acetylating) | H(+) + CO(2) + reduced ferredoxin + acetyl-CoA(4-) <-> CoA + oxidized ferredoxin + pyruvate | intracellular | 1.2.7.-, 1.2.7.1 | XACM_0436 or XACM_0438 or XACM_0439 or XACM_0567 or XACM_1504 or XACM_3554 or XACM_3556 | -
ATP:pyruvate 2-O-phosphotransferase | pyruvate + ATP <-> H(+) + ADP + phosphoenolpyruvate | intracellular | 2.7.1.40 | XACM_3235 or XACM_2042 or XACM_2147 | -
ATP:pyruvate,water phosphotransferase | H2O + pyruvate + ATP <-> 2 H(+) + AMP + phosphoenolpyruvate + phosphate | intracellular | 2.7.9.2 | XACM_2147 or XACM_3235 | -
NTP:pyruvate O2-phosphotransferase | pyruvate + ribonucleoside triphosphate <-> ribonucleoside diphosphate + phosphoenolpyruvate | intracellular | 2.7.1.40 | XACM_3235 or XACM_2147 | -
ATP:oxaloacetate carboxy-lyase (transphosphorylating;phosphoenolpyruvate-forming) | CO(2) + ADP + phosphoenolpyruvate <-> ATP + oxaloacetate | intracellular | 4.1.1.49 | XACM_0802 | -
(S)-Lactate:oxaloacetate oxidoreductase | pyruvate + (S)-malate <-> (S)-lactate + oxaloacetate | intracellular | 1.1.99.7 | XACM_0109 | -
(S)-Lactate:ferricytochrome-c 2-oxidoreductase | 2 H(+) + pyruvate + 2 ferrocytochrome c <-> (S)-lactate + 2 ferricytochrome c | intracellular | 1.1.2.3 | XACM_0109 | -
(S)-Lactate:NAD+ oxidoreductase | H(+) + NADH(2-) + pyruvate <-> (S)-lactate + NAD(+) | intracellular | 1.1.1.27 | XACM_0109 | -
enzyme N6-(dihydrolipoyl)lysine:NAD+ oxidoreductase | H(+) + NADH(2-) + Enzyme N6-(lipoyl)lysine <-> dihydrolipoylprotein + NAD(+) | intracellular | 1.8.1.4 | XACM_1504 or XACM_3554 or XACM_1505 or XACM_1506 or XACM_0436 or XACM_0438 or XACM_0439 or XACM_0567 or XACM_3556 | -
(R)-Lactate:NAD+ oxidoreductase | H(+) + NADH(2-) + pyruvate <-> (R)-lactate + NAD(+) | intracellular | 1.1.1.28 | XACM_0757 | -
GTP:oxaloacetate carboxy-lyase (adding GTP;phosphoenolpyruvate-forming) | H(+) + oxaloacetate + GTP <-> CO(2) + GDP(2-) + phosphoenolpyruvate | intracellular | 4.1.1.32 | XACM_0802 | -
ITP:oxaloacetate carboxy-lyase (adding ITP; phosphoenolpyruvate-forming) | H(+) + CO(2) + phosphoenolpyruvate + IDP <-> ITP(3-) + oxaloacetate | intracellular | 4.1.1.32, 4.1.1.49 | XACM_0802 | -
(S)-malate:NADP+ oxidoreductase | H(+) + oxaloacetate + NADPH <-> NADP(+) + (S)-malate | intracellular | 1.1.1.299, 1.1.1.82 | XACM_0988 | -
(R)-S-Lactoylglutathione methylglyoxal-lyase (isomerizing) | methylglyoxal + glutathione <-> (R)-S-lactoylglutathionate(1-) | intracellular | 4.4.1.5 | XACM_3526 | -
Succinate:ubiquinone oxidoreductase | succinate(2-) + Ubiquinone <-> Ubiquinol + fumarate(2-) | intracellular | 1.3.5.1 | XACM_2182 or XACM_2183 or XACM_2184 or XACM_2186 | -